# Cardiolipin Biosynthesis CL(14:1(9Z)/15:1(9Z)/20:0/23:1(11Z)) (PW010981)

Organism: Saccharomyces cerevisiae S288C
Source: YMDB

## Proteins
Probable 1-acyl-sn-glycerol-3-phosphate acyltransferase (SLC1, YDL052C, P33333); Glycerol-3-phosphate O-acyltransferase 1 (GPT1, YBL011W, P32784); Glycerol-3-phosphate O-acyltransferase 2 (GPT2, YKR067W, P36148); Lysophospholipid acyltransferase (ALE1, YOR175C, Q08548); CDP-diacylglycerol--glycerol-3-phosphate 3-phosphatidyltransferase (PGS1, YCL004W, P25578); Phosphatidate cytidylyltransferase (CDS1, YBR029C, P38221); Cardiolipin synthase (CRD1, YDL142C, Q07560); Lipase 5 (TGL5, YOR081C, Q12043); Lipase 4 (TGL4, YKR089C, P36165); Phosphatidylglycerophosphatase GEP4, mitochondrial (GEP4, YHR100C, P38812); Taz1p (N1NWI7); Cld1p (N1P9W4); Mitochondrial distribution and morphology protein 35 (MDM35, YKL053C-A, O60200); Mitochondrial distribution and morphology protein 10 (MDM10, YAL010C, P18409); Maintenance of mitochondrial morphology protein 1 (MMM1, YLL006W, P41800); Mitochondrial distribution and morphology protein 34 (MDM34, YGL219C, P53083); Phosphatidate cytidylyltransferase, mitochondrial (TAM41, YGR046W, P53230); Protein UPS1, mitochondrial (UPS1, YLR193C, Q05776); Lysophosphatidic acid:oleoyl-CoA acyltransferase 1 (LOA1, YPR139C, Q06508); Mitochondrial distribution and morphology protein 12 (MDM12, YOL009C, Q92328)

## Metabolites
Coenzyme A; Glycerol 3-phosphate; Pyrophosphate; LPA(16:0/0:0); Cytidine triphosphate; Palmityl-CoA; Dihydroxyacetone phosphate; Cytidine monophosphate; NADPH; NADP; hexadec-2-enoyl-CoA; palmitoyl-CoA; hydron; water; phosphate; PA(16:0/16:1(9Z)); CL(14:1(9Z)/15:1(9Z)/20:0/23:1(11Z)); 1-MLCL(0:0/16:0/16:0/16:0); 2-MLCL(16:0/16:0/16:0/0:0); CDP-DG(14:1(9Z)/15:1(9Z)); CDP-DG(20:0/23:1(11Z)); PA(14:1(9Z)/15:1(9Z)); PGP(16:0/16:0); PG(16:0/16:0); Glycerone phosphate

## Reactions of these enzymes among the pathway's metabolites
1. PA(14:1(9Z)/15:1(9Z)) + Hydrogen Ion + Cytidine triphosphate => Pyrophosphate + CDP-DG(14:1(9Z)/15:1(9Z)); enzyme: Phosphatidate cytidylyltransferase (CDS1), Phosphatidate cytidylyltransferase, mitochondrial (TAM41)
2. CDP-DG(14:1(9Z)/15:1(9Z)) + Glycerol 3-phosphate => PGP(16:0/16:0) + Hydrogen Ion + Cytidine monophosphate; enzyme: CDP-diacylglycerol--glycerol-3-phosphate 3-phosphatidyltransferase (PGS1)
3. PGP(16:0/16:0) + water => phosphate + PG(16:0/16:0); enzyme: Phosphatidylglycerophosphatase GEP4, mitochondrial (GEP4)
4. PG(16:0/16:0) + CDP-DG(20:0/23:1(11Z)) => Cytidine monophosphate + Hydrogen Ion + CL(14:1(9Z)/15:1(9Z)/20:0/23:1(11Z)); enzyme: Cardiolipin synthase (CRD1)
5. CL(14:1(9Z)/15:1(9Z)/20:0/23:1(11Z)) => 1-MLCL(0:0/16:0/16:0/16:0); enzyme: Cld1p (N1P9W4)
6. 2-MLCL(16:0/16:0/16:0/0:0) => CL(14:1(9Z)/15:1(9Z)/20:0/23:1(11Z)); enzyme: Taz1p (N1NWI7)